Genome-scale model of Yarrowia lipolytica W29 (yhong075-sketch/iyali26_gem): Dicarboxylic acid biosynthesis (C12DCA)
Organism: Yarrowia lipolytica
3 reactions and 8 genes.

reaction | equation | compartment | EC | gene rule | PMID
R2257: Aldehyde dehydrogenase (hydroxy-dodecanoate) | H2O + NAD + omega-oxo-dodecanoate -> H+_p+1 + NADH + Dodecanedioate | cytoplasm | - | YALI1_B02194g [YALI1B02194g] and YALI1_E18480g [YALI1E18480g] and COBRAProtein947 [YALI1A18062g] and YALI1_F31215g [YALI1F31215g] | -
R2258: Dodecanoate hydroxylase | H+_p+1 + NADPH + oxygen + laurate -> H2O + NADP(+)_C21H28N7O17P3 + omega-hydroxy-dodecanoate | cytoplasm | 1.6.2.4 | COBRAProtein940 [YALI1E30815g] and YALI1_F02132g [YALI1F02132g] and YALI1_D05474g [YALI1D05474g] | -
R2259: Fatty alcohol oxidase (dodecanoate) | oxygen + omega-hydroxy-dodecanoate -> hydrogen peroxide + omega-oxo-dodecanoate | cytoplasm | 1.1.3.13 | YALI1_B18572g [YALI1B18572g] | -